One subsystem of AGORA 1.03 Roseburia intestinalis L1-82, a genome-scale metabolic model of Roseburia intestinalis L1-82: 24 reactions and 16 genes.

- 2 2-methylbutanoyl-CoA(4-) + O2 -> 2 2-methylcrotonoyl-CoA(4-) + 2 H2O in the cytosol. (S)-2-methylbutanoyl-CoA:oxygen 2,3-oxidoreductase (EC 1.3.99.2), encoded by 536231.5.peg.30.
- 2 isobutyryl-CoA(4-) + O2 -> 2 2-Methylprop-2-enoyl-CoA + 2 H2O in the cytosol. acyl-CoA dehydrogenase (Isobutiryl-CoA) (EC 1.3.99.2), encoded by 536231.5.peg.30.
- (R)-2,3-Dihydroxy-3-methylbutanoate -> 3-methyl-2-oxobutanoate + H2O in the cytosol. dihydroxy-acid dehydratase (2,3-dihydroxy-3-methylbutanoate) (EC 4.2.1.9), encoded by 536231.5.peg.1664 or 536231.5.peg.2030.
- 3-Carboxy-3-hydroxy-4-methylpentanoate + CoA + H+ <-> 3-methyl-2-oxobutanoate + Acetyl-CoA + H2O in the cytosol. 3-methyl-2-oxobutanoate synthase, encoded by 536231.5.peg.3344 or 536231.5.peg.509.
- 2-Oxoglutarate + L-valine <-> 3-methyl-2-oxobutanoate + L-glutamate(1-) in the cytosol. Valine Transaminase (EC 2.6.1.42, 2.6.1.6), encoded by 536231.5.peg.2727.
- 2-Oxoglutarate + L-isoleucine <-> 3-methyl-2-oxopentanoate + L-glutamate(1-) in the cytosol. Isoleucine Transaminase (EC 2.6.1.42), encoded by 536231.5.peg.2727.
- 2-Oxoglutarate + L-leucine <-> 4-methyl-2-oxopentanoate + L-glutamate(1-) in the cytosol. Leucine Transaminase (EC 2.6.1.42, 2.6.1.6, 2.6.1.67), encoded by 536231.5.peg.2727.
- 3-hydroxy-2-methylpropanoate + NAD+ -> 2-methyl-3-oxopropanoate + H+ + NADH in the cytosol. 3 hydroxyisobutyrate dehydrogenase, encoded by 536231.5.peg.36.
- 3-Carboxy-2-hydroxy-4-methylpentanoate + NAD+ <-> 3-Carboxy-4-methyl-2-oxopentanoate + H+ + NADH in the cytosol. 3-isopropylmalate dehydrogenase (EC 1.1.1.85), encoded by 536231.5.peg.1663.
- 3-Carboxy-4-methyl-2-oxopentanoate + H+ -> 4-methyl-2-oxopentanoate + CO2 in the cytosol. 2-Oxo-4-methyl-3-carboxypentanoate decarboxylation (EC 1.1.1.85), no gene assigned.
- 3-Carboxy-2-hydroxy-4-methylpentanoate <-> 2-Isopropylmaleate + H2O in the cytosol. 3-isopropylmalate dehydratase (EC 4.2.1.33), encoded by 536231.5.peg.3246 and 536231.5.peg.3247.
- 2-Isopropylmaleate + H2O <-> 3-Carboxy-3-hydroxy-4-methylpentanoate in the cytosol. 2-isopropylmalate hydratase (EC 4.2.1.33), encoded by 536231.5.peg.3246 and 536231.5.peg.3247.
- (R)-2,3-Dihydroxy-3-methylbutanoate + NADP+ <-> (S)-2-Acetolactate + H+ + NADPH in the cytosol. ketol-acid reductoisomerase (2,3-dihydroxy-3-methylbutanoate) (EC 1.1.1.383, 1.1.1.86), encoded by 536231.5.peg.3240.
- (S)-2-Acetolactate + Thiamine diphosphate <-> Hydroxy ethyl Thiamin diphosphate + pyruvate in the cytosol. 2-Acetolactate pyruvate-lyase (carboxylating) (EC 2.2.1.6), encoded by (536231.5.peg.1665 and 536231.5.peg.3239) or (536231.5.peg.297 and 536231.5.peg.298).
- 2-Oxobutanoate + Hydroxy ethyl Thiamin diphosphate <-> (S)-2-Aceto-2-hydroxybutanoate + Thiamine diphosphate in the cytosol. (S)-2-Aceto-2-hydroxybutanoate pyruvate-lyase (carboxylating), encoded by (536231.5.peg.1665 and 536231.5.peg.3239) or (536231.5.peg.297 and 536231.5.peg.298).
- (S)-2-Aceto-2-hydroxybutanoate <-> (R)-3-Hydroxy-3-methyl-2-oxopentanoate in the cytosol. (S)-2-Aceto-2-hydroxybutanoate isomerase, encoded by 536231.5.peg.3240.
- (R)-2,3-Dihydroxy-3-methylpentanoate + NADP+ <-> (R)-3-Hydroxy-3-methyl-2-oxopentanoate + H+ + NADPH in the cytosol. (R)-2,3-Dihydroxy-3-methylpentanoate:NADP+ oxidoreductase, encoded by 536231.5.peg.3240.
- (S)-2-Aceto-2-hydroxybutanoate + H+ + NADPH <-> (R)-2,3-Dihydroxy-3-methylpentanoate + NADP+ in the cytosol. ketol-acid reductoisomerase (2-Acetolactate) (EC 1.1.1.86), encoded by 536231.5.peg.3240.
- (R)-2,3-Dihydroxy-3-methylpentanoate -> 3-methyl-2-oxopentanoate + H2O in the cytosol. Dihydroxy-acid dehydratase (2,3-dihydroxy-3-methylpentanoate) (EC 4.2.1.9), encoded by 536231.5.peg.1664 or 536231.5.peg.2030.
- H+ + pyruvate + Thiamine diphosphate -> CO2 + Hydroxy ethyl Thiamin diphosphate in the cytosol. pyruvatethiamin diphosphate acetaldehydetransferase, encoded by (536231.5.peg.1665 and 536231.5.peg.3239) or (536231.5.peg.297 and 536231.5.peg.298).
- S-Acetyldihydrolipoamide + Thiamine diphosphate -> Hydroxy ethyl Thiamin diphosphate + lipoamide in the cytosol. Lipoamide synthase, no gene assigned.
- (S)-2-Acetolactate <-> 2-Oxo-3-hydroxyisovalerate in the cytosol. (S)-2-Acetolactate isomerase, encoded by 536231.5.peg.3240.
- (R)-2,3-Dihydroxy-3-methylbutanoate + NADP+ <-> 2-Oxo-3-hydroxyisovalerate + H+ + NADPH in the cytosol. ketol-acid reductoisomerase (2,3-dihydroxy-3-methylbutanoate), encoded by 536231.5.peg.3240.
- 2-methylacetoacetyl-CoA(4-) + CoA -> Acetyl-CoA + Propanoyl-CoA in the cytosol. 2-Methylacetyl-CoA thiolase (EC 2.3.1.16, 2.3.1.9), encoded by 536231.5.peg.37.

Genes: 536231.5.peg.3240, 536231.5.peg.3344, 536231.5.peg.509, 536231.5.peg.1665, 536231.5.peg.3239, 536231.5.peg.297, 536231.5.peg.298, 536231.5.peg.30, 536231.5.peg.1664, 536231.5.peg.2030, 536231.5.peg.36, 536231.5.peg.2727, 536231.5.peg.1663, 536231.5.peg.3246, 536231.5.peg.3247, 536231.5.peg.37

Subsystem: Valine, leucine, and isoleucine metabolism